One subsystem of pair7_40-310GAP (csiro/PLUM), a genome-scale metabolic model of Pseudomonas aeruginosa PAO1: 4 reactions.
The model file names no subsystems; reactions are grouped by the subsystem or pathway that their identifiers have in BiGG, VMH, KEGG or MetaCyc, so a group may be only a fragment of its pathway.

Boundary reactions, cytosol, closed by default: K+; Menaquinone 8; Thiamine diphosphate.
Boundary reactions, cytosol, leaves the system: Trehalose.

Subsystem: Intracellular demand